One subsystem of AGORA 1.03 Pseudomonas monteilii NBRC 103158 = DSM 14164, a genome-scale metabolic model of Pseudomonas monteilii NBRC 103158 = DSM 14164: 3 reactions and 4 genes.

1. formaldehyde dehydrogenase, EC 1.1.1, 1.1.1.284
   hydroxymethylglutathione + NAD+ <=> S-formylglutathionate(1-) + H+ + NADH  (cytosol)
   Genes: g.242449.CDS.1767 or g.242449.CDS.4129 or g.242449.CDS.1662

2. S-(hydroxymethyl)glutathione:NADP+ oxidoreductase
   S-(hydroxymethyl)glutathione(1-) + NADP+ <=> S-formylglutathionate(1-) + H+ + NADPH  (cytosol)
   Genes: g.242449.CDS.1767 or g.242449.CDS.4129 or g.242449.CDS.1662

3. 5,10-Methylenetetrahydromethanopterin:coenzyme-F420 oxidoreductase
   Reduced coenzyme F420 + 5,10-Methylenetetrahydromethanopterin <=> Coenzyme F420 + 5-Methyl-5,6,7,8-tetrahydromethanopterin  (cytosol)
   Genes: g.242449.CDS.3627

Subsystem: Methane metabolism